Organism: Homo sapiens
Category: Metabolic

Summary:
A triglyceride (TG, triacylglycerol, TAG, or triacylglyceride) is an ester derived from glycerol and three fatty acids. Triglycerides are the main constituents of body fat in humans and other animals, as well as vegetable fat. They are also present in the blood to enable the bidirectional transference of adipose fat and blood glucose from the liver, and are a major component of human skin oils. (Wikipedia) De novo biosynthesis of triglycerides is also known as the phosphatidic acid pathway, and it is mainly associated with the liver and adipose tissue. All membrane-localized enzymes are coloured dark green in the image. First, dihydroxyacetone phosphate (or glycerone phosphate) from glycolysis is used by the cytosolic enzyme glycerol-3-phosphate dehydrogenase [NAD(+)] to synthesize sn-glycerol 3-phosphate. Second, the mitochondrial outer membrane enzyme glycerol-3-phosphate acyltransferase esterifies an acyl-group to the sn-1 position of sn-glycerol 3-phosphate to form 1-acyl-sn-glycerol 3-phosphate (lysophosphatidic acid or LPA). The next three steps are localized to the endoplasmic reticulum membrane. The enzyme 1-acyl-sn-glycerol-3-phosphate acyltransferase converts LPA into phosphatidic acid (1,2-diacyl-sn-glycerol 3-phosphate) by esterifying an acyl-group to the sn-2 position of the glycerol backbone. Next, magnesium-dependent phosphatidate phosphatase catalyzes the conversion of phosphatidic acid into diacylglycerol. Last, the enzyme diacylglycerol O-acyltransferase synthesizes triacylglycerol from diacylglycerol and a fatty acyl-CoA.

Proteins:
Glycerol-3-phosphate acyltransferase 1, mitochondrial (GPAM, Q9HCL2); Glycerol-3-phosphate dehydrogenase [NAD(+)], cytoplasmic (GPD1, P21695); 1-acyl-sn-glycerol-3-phosphate acyltransferase alpha (AGPAT1, Q99943); Diacylglycerol O-acyltransferase 1 (DGAT1, O75907); Phosphatidate phosphatase LPIN1 (LPIN1, Q14693)

Metabolites:
Coenzyme A; DG(i-22:0/18:0/0:0); Dihydroxyacetone phosphate; Glycerol 3-phosphate; Hydrogen Ion; Isodocosanoyl-CoA; LPA(i-22:0/0:0); NAD; NADH; PA(i-22:0/18:0); Pentadecanoyl-CoA; Phosphate; Stearoyl-CoA; TG(i-22:0/18:0/15:0); Water

Reactions:
1. NADH + Dihydroxyacetone phosphate + Hydrogen Ion => NAD + Glycerol 3-phosphate; catalysed by Glycerol-3-phosphate dehydrogenase [NAD(+)], cytoplasmic (GPD1)
2. Isodocosanoyl-CoA + Glycerol 3-phosphate => Coenzyme A + LPA(i-22:0/0:0); catalysed by Glycerol-3-phosphate acyltransferase 1, mitochondrial (GPAM)
3. Stearoyl-CoA + LPA(i-22:0/0:0) => Coenzyme A + PA(i-22:0/18:0); catalysed by 1-acyl-sn-glycerol-3-phosphate acyltransferase alpha (AGPAT1)
4. Water + PA(i-22:0/18:0) => DG(i-22:0/18:0/0:0) + Phosphate; catalysed by Phosphatidate phosphatase LPIN1 (LPIN1)
5. DG(i-22:0/18:0/0:0) + Pentadecanoyl-CoA => Coenzyme A + TG(i-22:0/18:0/15:0); catalysed by Diacylglycerol O-acyltransferase 1 (DGAT1)

Linked pathways:
Glycolysis via Dihydroxyacetone phosphate

References:
PMID 18238778, PMID 21873652, PMID 16214399, PMID 8944226, PMID 24549054, PMID 7772607, PMID 14702039, PMID 17974005

Pathway: De Novo Triacylglycerol Biosynthesis TG(i-22:0/18:0/15:0) (SMP0041786, PW042690)